SRR9275431.asm1 (Gibbons-Lab/2021_microbiome_course_data): Tyrosine, Tryptophan, and Phenylalanine Metabolism
Organism: an organism or community that the file does not name
21 reactions and 27 genes.
The model file names no subsystems; reactions are grouped by the subsystem or pathway that their identifiers have in BiGG, VMH, KEGG or MetaCyc, so a group may be only a fragment of its pathway.

- D-Erythrose 4-phosphate + H2O + Phosphoenolpyruvate → 2-Dehydro-3-deoxy-D-arabino-heptonate 7-phosphate + Phosphate in the cytosol. 3-deoxy-D-arabino-heptulosonate 7-phosphate synthetase (EC 2.5.1.54), encoded by k141_12_18.
- 2-Dehydro-3-deoxy-D-arabino-heptonate 7-phosphate → 3-Dehydroquinate + Phosphate in the cytosol. 3-dehydroquinate synthase (EC 4.2.3.4), encoded by k141_11_3 or k141_4_49.
- 3-Dehydroquinate → 3-Dehydroshikimate + H2O in the cytosol. 3-dehydroquinate dehydratase, irreversible (EC 4.2.1.10), encoded by k141_127_131 or k141_16_46 or k141_4_49.
- 3-Dehydroshikimate + H+ + NADPH ⇌ NADP+ + Shikimate in the cytosol. Shikimate dehydrogenase (EC 1.1.1.25, 1.1.1.282), encoded by k141_2_15 or k141_4_49.
- ATP + Shikimate → ADP + H+ + Shikimate 5-phosphate in the cytosol. Shikimate kinase (EC 2.7.1.71), encoded by k141_11_3 or k141_17_240 or k141_4_49.
- Phosphoenolpyruvate + Shikimate 5-phosphate ⇌ 5-O-(1-Carboxyvinyl)-3-phosphoshikimate + Phosphate in the cytosol. 3-phosphoshikimate 1-carboxyvinyltransferase (EC 2.5.1.19), encoded by k141_4_49.
- 5-O-(1-Carboxyvinyl)-3-phosphoshikimate → Chorismate + Phosphate in the cytosol. Chorismate synthase (EC 4.2.3.5), encoded by k141_94_102.
- Chorismate + L-Glutamine → Anthranilate + L-Glutamate + H+ + Pyruvate in the cytosol. Anthranilate synthase (EC 4.1.3.27), encoded by k141_13_107 or k141_13_108 or (k141_13_106 and k141_13_108) or (k141_13_107 and k141_13_108).
- Anthranilate + 5-Phospho-alpha-D-ribose 1-diphosphate → Diphosphate + N-(5-Phospho-D-ribosyl)anthranilate in the cytosol. Anthranilate phosphoribosyltransferase (EC 2.4.2.18), encoded by k141_13_106 or k141_13_107 or k141_13_108.
- N-(5-Phospho-D-ribosyl)anthranilate → 1-(2-Carboxyphenylamino)-1-deoxy-D-ribulose 5-phosphate in the cytosol. Phosphoribosylanthranilate isomerase (irreversible) (EC 5.3.1.24), encoded by k141_133_79 or k141_13_104 or k141_13_105.
- 1-(2-Carboxyphenylamino)-1-deoxy-D-ribulose 5-phosphate + H+ → C'-(3-Indolyl)-glycerol 3-phosphate + CO2 + H2O in the cytosol. Indole-3-glycerol-phosphate synthase (EC 4.1.1.48), encoded by k141_13_105 or k141_13_107.
- C'-(3-Indolyl)-glycerol 3-phosphate + L-Serine → Glyceraldehyde 3-phosphate + H2O + L-Tryptophan in the cytosol. Tryptophan synthase (indoleglycerol phosphate) (EC 4.2.1.20), encoded by k141_13_103 or k141_13_109 or (k141_13_103 and k141_13_109) or (k141_13_103 and k141_16_110) or (k141_13_103 and k141_13_109 and k141_16_110).
- H2O + L-Tryptophan ⇌ Indole + Ammonium + Pyruvate in the cytosol. Tryptophanase (L-tryptophan) (EC 4.1.99.1), encoded by k141_133_225.
- Indole + L-Serine → H2O + L-Tryptophan in the cytosol. Tryptophan synthase (indole) (EC 4.2.1.122, 4.2.1.20), encoded by k141_13_109 or k141_16_110 or (k141_13_103 and k141_13_109).
- C'-(3-Indolyl)-glycerol 3-phosphate → Glyceraldehyde 3-phosphate + Indole in the cytosol. Tryptophan synthase (indoleglycerol phosphate) (EC 4.1.2.8, 4.2.1.20), encoded by k141_13_103 or k141_13_109 or (k141_13_103 and k141_13_109).
- 2-Oxoglutarate + L-Phenylalanine ⇌ L-Glutamate + Phenylpyruvate in the cytosol. Phenylalanine transaminase (EC 2.6.1.1, 2.6.1.5, 2.6.1.57, 2.6.1.9), encoded by k141_12_19 or k141_133_194 or k141_17_257 or k141_33_180 or k141_43_11 or k141_53_14 or k141_70_82.
- 2-Oxoglutarate + L-Tyrosine ⇌ 3-(4-Hydroxyphenyl)pyruvate + L-Glutamate in the cytosol. Tyrosine transaminase (EC 2.6.1.1, 2.6.1.5, 2.6.1.57, 2.6.1.9), encoded by k141_12_19 or k141_133_194 or k141_17_257 or k141_33_180 or k141_43_11 or k141_53_14 or k141_70_82.
- 3-(4-Hydroxyphenyl)pyruvate + L-Glutamate → 2-Oxoglutarate + L-Tyrosine in the cytosol. Tyrosine transaminase  irreversible (EC 2.6.1.1, 2.6.1.5, 2.6.1.57, 2.6.1.9), encoded by k141_33_180 or k141_43_11.
- Chorismate → Prephenate in the cytosol. Chorismate mutase (EC 5.4.99.5), encoded by k141_12_17 or k141_12_18 or k141_12_20.
- NAD+ + Prephenate → 3-(4-Hydroxyphenyl)pyruvate + CO2 + NADH in the cytosol. Prephenate dehydrogenase (EC 1.3.1.12), encoded by k141_12_17.
- H+ + Prephenate → CO2 + H2O + Phenylpyruvate in the cytosol. Prephenate dehydratase (EC 4.2.1.51, 4.2.1.91), encoded by k141_12_20.